# Cardiolipin Biosynthesis CL(14:1(11Z)/16:0/20:1(13Z)/22:1(9Z)) (SMP0009200, PW010058)

Organism: Saccharomyces cerevisiae
Category: Metabolic

## Steps
1. Hydrogen Ion + Glycerone phosphate + NADPH => NADP + Glycerol 3-phosphate
2. (2E)-Hexadecenoyl-CoA + Glycerol 3-phosphate => Coenzyme A + 1-palmitoylglycerol 3-phosphate; enzyme: Glycerol-3-phosphate O-acyltransferase (GPT2, SCT1)
3. Palmityl-CoA + 1-palmitoylglycerol 3-phosphate => Coenzyme A + PA(14:1(11Z)/16:0); enzyme: oleoyl-CoA: lysophosphatidate acyltransferase (LOA1, ALE1, TGL4, SLC1, TGL5)
4. Transport: PA(14:1(11Z)/16:0) [Mitochondrial Outer Membrane] => PA(14:1(11Z)/16:0) [Inner Membrane]; transporter: Ups1/Mdm35p heterodimer (UPS1, MDM35)
5. Transport: PA(14:1(11Z)/16:0) [Endoplasmic Reticulum] => PA(14:1(11Z)/16:0) [Mitochondrial Outer Membrane]; transporter: ERMES COMPLEX (MMM1, MDM12, MDM10, MDM34)
6. PA(14:1(11Z)/16:0) + Cytidine triphosphate + Hydrogen Ion => CDP-DG(14:1(11Z)/16:0) + Pyrophosphate; enzyme: Phosphatidate cytidylyltransferase (CDS1, TAM41); EC 2.7.7.41
7. CDP-DG(14:1(11Z)/16:0) + Glycerol 3-phosphate => Cytidine monophosphate + PGP(14:1(11Z)/16:0) + Hydrogen Ion; enzyme: CDP-diacylglycerol--glycerol-3-phosphate 3-phosphatidyltransferase (PGS1); EC 2.7.8.5
8. Water + PGP(14:1(11Z)/16:0) => PG(14:1(11Z)/16:0) + Phosphate; enzyme: Phosphatidylglycerophosphatase GEP4, mitochondrial (GEP4); EC 3.1.3.27
9. PG(14:1(11Z)/16:0) + CDP-DG(20:1(13Z)/22:1(9Z)) => Cytidine monophosphate + Hydrogen Ion + CL(14:1(11Z)/16:0/20:1(13Z)/22:1(9Z)); enzyme: Cardiolipin synthase (CMP-forming) (CRD1); EC 2.7.8.41
10. CL(14:1(11Z)/16:0/20:1(13Z)/22:1(9Z)) => CL(14:1(11Z)/16:0/20:1(13Z)/22:1(9Z)) (the change is not specified)
11. CL(14:1(11Z)/16:0/20:1(13Z)/22:1(9Z)) => 1-MLCL(0:0/16:0/16:0/16:0); enzyme: lipase Cldp1 (CENPK1137D_3078)
12. 1-MLCL(0:0/16:0/16:0/16:0) => 2-MLCL(16:0/16:0/16:0/0:0)
13. 2-MLCL(16:0/16:0/16:0/0:0) => 2-MLCL(16:0/16:0/16:0/0:0) (the change is not specified)
14. 2-MLCL(16:0/16:0/16:0/0:0) => CL(14:1(11Z)/16:0/20:1(13Z)/22:1(9Z)); enzyme: transacylase Taz1p (CENPK1137D_1833)

## Proteins
Glycerol-3-phosphate O-acyltransferase 2 (GPT2, P36148); Glycerol-3-phosphate O-acyltransferase 1 (SCT1, P32784); acyl-CoA:lyso-phospholipid acyltransferase (ALE1, Q08548); Probable 1-acyl-sn-glycerol-3-phosphate acyltransferase (SLC1, P33333); Lipase 4 (TGL4, P36165); Lysophosphatidic acid:oleoyl-CoA acyltransferase 1 (LOA1, Q06508); Lipase 5 (TGL5, Q12043); CDP-diacylglycerol--glycerol-3-phosphate 3-phosphatidyltransferase (PGS1, P25578); Phosphatidate cytidylyltransferase, mitochondrial (TAM41, P53230); Phosphatidylglycerophosphatase GEP4, mitochondrial (GEP4, P38812); Protein UPS1, mitochondrial (UPS1, Q05776); Mitochondrial distribution and morphology protein 34 (MDM34, P53083); Phosphatidate cytidylyltransferase (CDS1, P38221); Mitochondrial distribution and morphology protein 35 (MDM35, O60200); Maintenance of mitochondrial morphology protein 1 (MMM1, P41800); Mitochondrial distribution and morphology protein 10 (MDM10, P18409); Mitochondrial distribution and morphology protein 12 (MDM12, Q92328); Cardiolipin synthase (CMP-forming) (CRD1, Q07560); lipase Cldp1 (CENPK1137D_3078, N1P9W4); transacylase Taz1p (CENPK1137D_1833, N1NWI7)

## Metabolites
(2E)-Hexadecenoyl-CoA; 1-MLCL(0:0/16:0/16:0/16:0); 1-palmitoylglycerol 3-phosphate; 2-MLCL(16:0/16:0/16:0/0:0); CDP-DG(14:1(11Z)/16:0); CDP-DG(20:1(13Z)/22:1(9Z)); CL(14:1(11Z)/16:0/20:1(13Z)/22:1(9Z)); Coenzyme A; Cytidine monophosphate; Cytidine triphosphate; Glycerol 3-phosphate; Glycerone phosphate; Hydrogen Ion; NADP; NADPH; PA(14:1(11Z)/16:0); PG(14:1(11Z)/16:0); PGP(14:1(11Z)/16:0); Palmityl-CoA; Phosphate; Pyrophosphate; Water

## Summary
The biosynthesis of cardiolipin (CL) begins in the endoplasmic reticulum. Glycerone phosphate interacts with an NADPH resulting in the release of NADP and glycerol 3-phosphate. Glycerol 3-phosphate reacts with glycerol-3-phosphate O-acyltransferase resulting in the release of 1-acyl-sn-glycerol 3-phosphate (lysophosphatidic acid or LysoPA). The resulting compound reacts with an acyl-CoA via lysophosphatidate acyltransferase, resulting in the release of a phosphatidic acid (PA or 1,2-diacyl-sn-glycerol 3-phosphate). Phosphatidic acid is transported to the mitochondrial outer membrane. Once in, it gets transported into the mitochondrial inner membrane. The phosphatidic acid reacts with cytidine triphosphate through a phosphatidate cytidyltransferase resulting in the release of a CDP-diacylglycerol (CDP-DG). The resulting compound reacts with a glycerol 3-phosphate through a CDP-diacylglycerol-glycerol-3-phosphate 3-phosphatidyltransferase resulting in the release of cytidine monophosphate and phosphatidylglycerophosphate (PGP). PGP reacts with phosphatidylglycerophosphatase GEP4 resulting in the release of phosphatidylglycerol (PG). PG reacts with a CDP-DG through a cardiolipin synthase resulting in the release of CL and cytidine monophosphate. Cardiolipin remodelling begins with the removal of an acyl chain to form 1-monolysocardiolipin (1-MLCL) via the lipase Cld1p. This is followed by the enzyme Taz1p transferring an acyl chain from a phospholipid (e.g. phosphatidylcholine) to reform cardiolipin.